Model Exported from COBRA Toolbox (bnsb-lab-iith/NAViFluX): Metabolism of xenobiotics by cytochrome P450
Organism: an organism or community that the file does not name
6 reactions and 1 gene.

- (1S,2R)-Naphthalene 1,2-oxide <=> 1-Naphthol in the cytosol. (1S,2R)-Naphthalene 1,2-oxide <=> 1-Naphthol, no gene assigned.
- (1R,2S)-Naphthalene 1,2-oxide <=> 1-Naphthol in the cytosol. (1R,2S)-Naphthalene 1,2-oxide <=> 1-Naphthol, no gene assigned.
- (1R,2S)-Naphthalene 1,2-oxide <=> 2-Naphthol in the cytosol. (1R,2S)-Naphthalene 1,2-oxide <=> 2-Naphthol, no gene assigned.
- (1S,2R)-Naphthalene 1,2-oxide <=> 2-Naphthol in the cytosol. (1S,2R)-Naphthalene 1,2-oxide <=> 2-Naphthol, no gene assigned.
- H2O + (1S,2R)-Naphthalene 1,2-oxide <=> 1,2-Dihydronaphthalene-1,2-diol in the cytosol. (1S,2R)-Naphthalene 1,2-oxide + H2O <=> 1,2-Dihydronaphthalene-1,2-diol, encoded by CNAG_06497.
- H2O + (1R,2S)-Naphthalene 1,2-oxide <=> 1,2-Dihydronaphthalene-1,2-diol in the cytosol. (1R,2S)-Naphthalene 1,2-oxide + H2O <=> 1,2-Dihydronaphthalene-1,2-diol, encoded by CNAG_06497.